Others in Escherichia coli P0304777 2
Subsystem of AGORA2 Escherichia coli P0304777 2, a genome-scale metabolic model of Escherichia coli P0304777 2, version 2.01. It holds 4 reactions and 4 genes.

- L-Carnitinyl-CoA <=> crotonobetainyl-CoA + H2O in the cytosol. Carnityl-CoA dehydratse (EC 4.2.1.149), encoded by ECP03047772_RS02395. MetaNetX MNXR20191.
- 2,3-Dihydroxybenzoate + ATP + H+ => (2,3-Dihydroxybenzoyl)adenylate + Diphosphate in the cytosol. 2,3-dihydroxybenzoate adenylate synthase (EC 2.7.7.58), encoded by ECP03047772_RS04595. MetaNetX MNXR1543.
- NADP+ + Protein dithiol <=> H+ + NADPH + Protein disulfide in the cytosol. NADPH protein-disulfide oxidoreductase, encoded by ECP03047772_RS24405. MetaNetX MNXR7442.
- H2O + Peptide-L-methionine + Oxidized thioredoxin <=> Peptide-L-methionine (R)-S-oxide + Reduced thioredoxin in the cytosol. Peptide-methionine thioredoxin-disulfide S-oxidoreductase, encoded by ECP03047772_RS10770. MetaNetX MNXR85179.

Genes: ECP03047772_RS02395, ECP03047772_RS04595, ECP03047772_RS24405, ECP03047772_RS10770